Pathway: Glyoxylate and dicarboxylate metabolism - Lactiplantibacillus plantarum ZJ316
KEGG pathway lpt00630
Organism: Lactiplantibacillus plantarum ZJ316 (Prokaryotes > Bacteria > Bacilli > Lactiplantibacillus)
The steps and any description are KEGG's general ones. This genome's genes are matched to them by orthology.
Class: Metabolism > Carbohydrate metabolism

## Reactions
2-Phosphoglycolate => Glycolate. 2-Phosphoglycolate + H2O <=> Glycolate + Orthophosphate (R01334, EC 3.1.3.18). Catalysed by phosphoglycolate phosphatase: zj316_1916.
Glycolate + Oxygen <=> Glyoxylate + Hydrogen peroxide (R00475, EC 1.1.3.15). Catalysed by glycolate dehydrogenase FAD-linked subunit: glcD (zj316_0487).
Hydrogen peroxide => Oxygen. 2 Hydrogen peroxide <=> Oxygen + 2 H2O (R00009, EC 1.11.1.6). Catalysed by catalase: kat (zj316_0180).
Glycine => L-Serine. 5,10-Methylenetetrahydrofolate + Glycine + H2O <=> Tetrahydrofolate + L-Serine (R00945, EC 2.1.2.1). Catalysed by glycine hydroxymethyltransferase: glyA (zj316_2344).
Glycine => Ammonia. Glycine + Tetrahydrofolate + NAD+ <=> 5,10-Methylenetetrahydrofolate + Ammonia + CO2 + NADH + H+ (R01221, EC 1.4.1.27). Catalysed by dihydrolipoyl dehydrogenase: pdhD (zj316_2149); glycine cleavage system H protein: gcsH1 (zj316_0500), gcsH2 (zj316_2326).
Glycolate => Glyoxylate. Glycolate + Acceptor <=> Glyoxylate + Reduced acceptor (R00476, EC 1.1.99.14). Catalysed by glycolate dehydrogenase FAD-linked subunit: glcD.
L-Glutamate => L-Glutamine. ATP + L-Glutamate + Ammonia <=> ADP + Orthophosphate + L-Glutamine (R00253, EC 6.3.1.2). Catalysed by glutamine synthetase: glnA (zj316_1578).
D-Glycerate => 2-Phospho-D-glycerate. D-Glycerate + ATP <=> 2-Phospho-D-glycerate + ADP (R08572, EC 2.7.1.165). Catalysed by glycerate 2-kinase: glyK (zj316_3094).
(R,R)-Tartaric acid <=> Oxaloacetate. (R,R)-Tartaric acid <=> Oxaloacetate + H2O (R00339, EC 4.2.1.32). Catalysed by L(+)-tartrate dehydratase alpha subunit: ttdA (zj316_1125); L(+)-tartrate dehydratase beta subunit: ttdB (zj316_1124).
